Lactobacillus curvatus strain FBA2 (Tjmoutinho/Lactobacillus): Valine, leucine and isoleucine degradation
Organism: Latilactobacillus curvatus
4 reactions and 1 gene.
The model file names no subsystems; reactions are grouped by the subsystem or pathway that their identifiers have in BiGG, VMH, KEGG or MetaCyc, so a group may be only a fragment of its pathway.

- Acetyl-CoA + Propionyl-CoA <=> CoA + 2-Methylacetoacetyl-CoA in the cytosol. acetyl-CoA:propanoyl-CoA 2-C-acetyltransferase (EC 2.3.1.16, 2.3.1.9), encoded by 28038_._19_._peg_._1536.
- NADH + H+ + 2-Methylacetoacetyl-CoA => NAD + 2-methyl-3-hydroxy-butyryl-CoA in the cytosol. (2S,3S)-3-hydroxy-2-methylbutanoyl-CoA:NAD+ oxidoreductase (EC 1.1.1.178, 1.1.1.35), no gene assigned.
- 2-methyl-3-hydroxy-butyryl-CoA => H2O + Tiglyl-CoA in the cytosol. (2S,3S)-3-Hydroxy-2-methylbutanoyl-CoA hydro-liase (EC 4.2.1.17), no gene assigned.
- H2O + NAD + L-Leucine => NADH + NH3 + H+ + 4MOP in the cytosol. L-leucine:NAD+ oxidoreductase(deaminating) (EC 1.4.1.9), no gene assigned.